Glycerophospholipid metabolism in Acidaminococcus fermentans DSM 20731
Subsystem of KBase model GCF_000025305.1, a genome-scale metabolic model of Acidaminococcus fermentans DSM 20731. It holds 45 reactions and 8 genes.
The model file names no subsystems; reactions are grouped by the subsystem or pathway that their identifiers have in BiGG, VMH, KEGG or MetaCyc, so a group may be only a fragment of its pathway.

1. phosphatidylglycerol phosphate phosphatase (n-C16:1) (rxn09105_c0), EC 3.1.3.27
   H2O + Phosphatidylglycerophosphate dihexadec-9-enoyl => Phosphate + H+ + Phosphatidylglycerol dihexadec-9-enoyl  (cytosol)
   Genes: ACFER_RS03820

2. sn-Glycerol-3-phosphate:NADP+ 2-oxidoreductase (rxn00612_c0), EC 1.1.1.94
   NADP + Glycerol-3-phosphate <=> NADPH + H+ + Glycerone-phosphate  (cytosol)
   Genes: ACFER_RS06300

3. sn-Glycerol-3-phosphate:NAD+ 2-oxidoreductase (rxn00611_c0), EC 1.1.1.8, 1.1.1.94
   NAD + Glycerol-3-phosphate <=> NADH + H+ + Glycerone-phosphate  (cytosol)
   Genes: ACFER_RS06300

4. glycerol-3-phosphate acyltransferase (C18:0) (rxn08551_c0), EC 2.3.1.15
   H+ + Glycerol-3-phosphate + Octadecanoyl-ACP => ACP + 1-octadecanoyl-sn-glycerol 3-phosphate  (cytosol)
   Genes: plsY [ACFER_RS06305] and plsX [ACFER_RS07095]

5. 1-octadecanoyl-sn-glycerol 3-phosphate O-acyltransferase (n-C18:0) (rxn08088_c0), EC 2.3.1.51
   2 H+ + Octadecanoyl-ACP + 1-octadecanoyl-sn-glycerol 3-phosphate => ACP + 1,2-dioctadecanoyl-sn-glycerol 3-phosphate  (cytosol)
   Genes: ACFER_RS06325

6. CDP-diacylglycerol synthetase (n-C18:0) (rxn08311_c0), EC 2.7.7.41
   CTP + 1,2-dioctadecanoyl-sn-glycerol 3-phosphate <=> PPi + H+ + CDP-1,2-dioctadecanoylglycerol  (cytosol)
   Genes: ACFER_RS07000

7. Phosphatidylserine syntase (n-C18:0) (rxn09210_c0), EC 2.7.8.8
   L-Serine + CDP-1,2-dioctadecanoylglycerol => CMP + 2 H+ + phosphatidylserine dioctadecanoyl  (cytosol)
   Genes: pssA [ACFER_RS04050]

8. Phosphatidylserine decarboxylase (n-C18:0) (rxn09202_c0), EC 4.1.1.65
   2 H+ + phosphatidylserine dioctadecanoyl <=> CO2 + phosphatidylethanolamine dioctadecanoyl  (cytosol)
   Genes: ACFER_RS04045

9. Phosphatidylglycerol synthase (n-C18:0) (rxn09113_c0), EC 2.7.8.5
   Glycerol-3-phosphate + CDP-1,2-dioctadecanoylglycerol => CMP + Phosphatidylglycerophosphate dioctadecanoyl  (cytosol)

10. phosphatidylglycerol phosphate phosphatase (n-C18:0) (rxn09106_c0), EC 3.1.3.27
   H2O + Phosphatidylglycerophosphate dioctadecanoyl => Phosphate + H+ + Phosphatidylglycerol dioctadecanoyl  (cytosol)
   Genes: ACFER_RS03820

11. glycerol-3-phosphate acyltransferase (C12:0) (rxn08546_c0), EC 2.3.1.15
   Glycerol-3-phosphate + Dodecanoyl-ACP => ACP + 1-dodecanoyl-sn-glycerol 3-phosphate  (cytosol)
   Genes: plsY [ACFER_RS06305] and plsX [ACFER_RS07095]

12. 1-tetradecanoyl-sn-glycerol 3-phosphate O-acyltransferase (n-C12:0) (rxn08083_c0), EC 2.3.1.51
   H+ + Dodecanoyl-ACP + 1-dodecanoyl-sn-glycerol 3-phosphate => ACP + 1,2-didodecanoyl-sn-glycerol 3-phosphate  (cytosol)
   Genes: ACFER_RS06325

13. CDP-diacylglycerol synthetase (n-C12:0) (rxn08306_c0), EC 2.7.7.41
   CTP + 1,2-didodecanoyl-sn-glycerol 3-phosphate <=> PPi + H+ + CDP-1,2-didodecanoylglycerol  (cytosol)
   Genes: ACFER_RS07000

14. Phosphatidylserine syntase (n-C12:0) (rxn09205_c0), EC 2.7.8.8
   L-Serine + CDP-1,2-didodecanoylglycerol => CMP + 2 H+ + phosphatidylserine didodecanoyl  (cytosol)
   Genes: pssA [ACFER_RS04050]

15. Phosphatidylserine decarboxylase (n-C12:0) (rxn09197_c0), EC 4.1.1.65
   2 H+ + phosphatidylserine didodecanoyl <=> CO2 + phosphatidylethanolamine didodecanoyl  (cytosol)
   Genes: ACFER_RS04045

16. phosphatidylglycerol phosphate phosphatase (n-C14:1) (rxn09103_c0), EC 3.1.3.27
   H2O + Phosphatidylglycerophosphate ditetradec-7-enoyl => Phosphate + H+ + Phosphatidylglycerol ditetradec-7-enoyl  (cytosol)
   Genes: ACFER_RS03820

17. glycerol-3-phosphate acyltransferase (C14:0) (rxn08547_c0), EC 2.3.1.15
   Glycerol-3-phosphate + Myristoyl-ACP => ACP + 1-tetradecanoyl-sn-glycerol 3-phosphate  (cytosol)
   Genes: plsY [ACFER_RS06305] and plsX [ACFER_RS07095]

18. 1-tetradecanoyl-sn-glycerol 3-phosphate O-acyltransferase (n-C14:0) (rxn08084_c0), EC 2.3.1.51
   H+ + Myristoyl-ACP + 1-tetradecanoyl-sn-glycerol 3-phosphate => ACP + 1,2-ditetradecanoyl-sn-glycerol 3-phosphate  (cytosol)
   Genes: ACFER_RS06325

19. CDP-diacylglycerol synthetase (n-C14:0) (rxn08307_c0), EC 2.7.7.41
   CTP + 1,2-ditetradecanoyl-sn-glycerol 3-phosphate <=> PPi + H+ + CDP-1,2-ditetradecanoylglycerol  (cytosol)
   Genes: ACFER_RS07000

20. Phosphatidylserine syntase (n-C14:0) (rxn09206_c0), EC 2.7.8.8
   L-Serine + CDP-1,2-ditetradecanoylglycerol => CMP + 2 H+ + phosphatidylserine ditetradecanoyl  (cytosol)
   Genes: pssA [ACFER_RS04050]

21. Phosphatidylserine decarboxylase (n-C14:0) (rxn09198_c0), EC 4.1.1.65
   2 H+ + phosphatidylserine ditetradecanoyl <=> CO2 + phosphatidylethanolamine ditetradecanoyl  (cytosol)
   Genes: ACFER_RS04045

22. phosphatidylglycerol phosphate phosphatase (n-C14:0) (rxn09102_c0), EC 3.1.3.27
   H2O + Phosphatidylglycerophosphate ditetradecanoyl => Phosphate + H+ + Phosphatidylglycerol ditetradecanoyl  (cytosol)
   Genes: ACFER_RS03820

23. glycerol-3-phosphate acyltransferase (C18:1) (rxn08552_c0), EC 2.3.1.15
   2 H+ + Glycerol-3-phosphate + Octadecenoyl-ACP => ACP + 1-octadec-11-enoyl-sn-glycerol 3-phosphate  (cytosol)
   Genes: plsY [ACFER_RS06305] and plsX [ACFER_RS07095]

24. 1-octadec-7-enoyl-sn-glycerol 3-phosphate O-acyltransferase (n-C18:1) (rxn08089_c0), EC 2.3.1.51
   H+ + Octadecenoyl-ACP + 1-octadec-11-enoyl-sn-glycerol 3-phosphate => ACP + 1,2-dioctadec-11-enoyl-sn-glycerol 3-phosphate  (cytosol)
   Genes: ACFER_RS06325

25. CDP-diacylglycerol synthetase (n-C18:1) (rxn08312_c0), EC 2.7.7.41
   CTP + 1,2-dioctadec-11-enoyl-sn-glycerol 3-phosphate <=> PPi + H+ + CDP-1,2-dioctadec-11-enoylglycerol  (cytosol)
   Genes: ACFER_RS07000

26. Phosphatidylserine syntase (n-C18:1) (rxn09211_c0), EC 2.7.8.8
   L-Serine + CDP-1,2-dioctadec-11-enoylglycerol => CMP + 2 H+ + phosphatidylserine dioctadec-11-enoyl  (cytosol)
   Genes: pssA [ACFER_RS04050]

27. Phosphatidylserine decarboxylase (n-C18:1) (rxn09203_c0), EC 4.1.1.65
   2 H+ + phosphatidylserine dioctadec-11-enoyl <=> CO2 + phosphatidylethanolamine dioctadec-11-enoyl  (cytosol)
   Genes: ACFER_RS04045

28. phosphatidylglycerol phosphate phosphatase (n-C14:0) (rxn09101_c0), EC 3.1.3.27
   H2O + Phosphatidylglycerophosphate didodecanoyl => Phosphate + H+ + Phosphatidylglycerol didodecanoyl  (cytosol)
   Genes: ACFER_RS03820

29. glycerol-3-phosphate acyltransferase (C14:1) (rxn08548_c0), EC 2.3.1.15
   2 H+ + Glycerol-3-phosphate + Tetradecenoyl-ACP => ACP + 1-tetradec-7-enoyl-sn-glycerol 3-phosphate  (cytosol)
   Genes: plsY [ACFER_RS06305] and plsX [ACFER_RS07095]

30. 1-tetradec-7-enoyl-sn-glycerol 3-phosphate O-acyltransferase (n-C14:1) (rxn08085_c0), EC 2.3.1.51
   H+ + Tetradecenoyl-ACP + 1-tetradec-7-enoyl-sn-glycerol 3-phosphate => ACP + 1,2-ditetradec-7-enoyl-sn-glycerol 3-phosphate  (cytosol)
   Genes: ACFER_RS06325

31. CDP-diacylglycerol synthetase (n-C14:1) (rxn08308_c0), EC 2.7.7.41
   CTP + 1,2-ditetradec-7-enoyl-sn-glycerol 3-phosphate <=> PPi + H+ + CDP-1,2-ditetradec-7-enoylglycerol  (cytosol)
   Genes: ACFER_RS07000

32. Phosphatidylserine syntase (n-C14:1) (rxn09207_c0), EC 2.7.8.8
   L-Serine + CDP-1,2-ditetradec-7-enoylglycerol => CMP + 2 H+ + phosphatidylserine ditetradec-7-enoyl  (cytosol)
   Genes: pssA [ACFER_RS04050]

33. Phosphatidylserine decarboxylase (n-C14:1) (rxn09199_c0), EC 4.1.1.65
   2 H+ + phosphatidylserine ditetradec-7-enoyl <=> CO2 + phosphatidylethanolamine ditetradec-7-enoyl  (cytosol)
   Genes: ACFER_RS04045

34. glycerol-3-phosphate acyltransferase (C16:1) (rxn08550_c0), EC 2.3.1.15
   2 H+ + Glycerol-3-phosphate + Hexadecenoyl-ACP => ACP + 1-hexadec-9-enoyl-sn-glycerol 3-phosphate  (cytosol)
   Genes: plsY [ACFER_RS06305] and plsX [ACFER_RS07095]

35. 1-hexadec-7-enoyl-sn-glycerol 3-phosphate O-acyltransferase (n-C16:1) (rxn08087_c0), EC 2.3.1.51
   H+ + Hexadecenoyl-ACP + 1-hexadec-9-enoyl-sn-glycerol 3-phosphate => ACP + 1,2-dihexadec-9-enoyl-sn-glycerol 3-phosphate  (cytosol)
   Genes: ACFER_RS06325

36. CDP-diacylglycerol synthetase (n-C16:1) (rxn08310_c0), EC 2.7.7.41
   CTP + 1,2-dihexadec-9-enoyl-sn-glycerol 3-phosphate <=> PPi + H+ + CDP-1,2-dihexadec-9-enoylglycerol  (cytosol)
   Genes: ACFER_RS07000

37. Phosphatidylserine syntase (n-C16:1) (rxn09209_c0), EC 2.7.8.8
   L-Serine + CDP-1,2-dihexadec-9-enoylglycerol => CMP + 2 H+ + phosphatidylserine dihexadec-9-enoyl  (cytosol)
   Genes: pssA [ACFER_RS04050]

38. Phosphatidylserine decarboxylase (n-C16:1) (rxn09201_c0), EC 4.1.1.65
   2 H+ + phosphatidylserine dihexadec-9-enoyl <=> CO2 + phosphatidylethanolamine dihexadec-9enoyl  (cytosol)
   Genes: ACFER_RS04045

39. glycerol-3-phosphate acyltransferase (C16:0) (rxn08549_c0), EC 2.3.1.15
   2 H+ + Glycerol-3-phosphate + Palmitoyl-ACP => ACP + 1-hexadecanoyl-sn-glycerol 3-phosphate  (cytosol)
   Genes: plsY [ACFER_RS06305] and plsX [ACFER_RS07095]

40. 1-hexadecanoyl-sn-glycerol 3-phosphate O-acyltransferase (n-C16:0) (rxn08086_c0), EC 2.3.1.51
   H+ + Palmitoyl-ACP + 1-hexadecanoyl-sn-glycerol 3-phosphate => ACP + 1,2-dihexadecanoyl-sn-glycerol 3-phosphate  (cytosol)
   Genes: ACFER_RS06325

41. CDP-diacylglycerol synthetase (n-C16:0) (rxn08309_c0), EC 2.7.7.41
   CTP + 1,2-dihexadecanoyl-sn-glycerol 3-phosphate <=> PPi + H+ + CDP-1,2-dihexadecanoylglycerol  (cytosol)
   Genes: ACFER_RS07000

42. Phosphatidylserine syntase (n-C16:0) (rxn09208_c0), EC 2.7.8.8
   L-Serine + CDP-1,2-dihexadecanoylglycerol => CMP + 2 H+ + phosphatidylserine dihexadecanoyl  (cytosol)
   Genes: pssA [ACFER_RS04050]

43. Phosphatidylserine decarboxylase (n-C16:0) (rxn09200_c0), EC 4.1.1.65
   2 H+ + phosphatidylserine dihexadecanoyl <=> CO2 + phosphatidylethanolamine dihexadecanoyl  (cytosol)
   Genes: ACFER_RS04045

44. phosphatidylglycerol phosphate phosphatase (n-C16:0) (rxn09104_c0), EC 3.1.3.27
   H2O + Phosphatidylglycerophosphate dihexadecanoyl => Phosphate + H+ + Phosphatidylglycerol dihexadecanoyl  (cytosol)
   Genes: ACFER_RS03820

45. phosphatidylglycerol phosphate phosphatase (n-C18:1) (rxn09107_c0), EC 3.1.3.27
   H2O + Phosphatidylglycerophosphate dioctadec-11-enoyl => Phosphate + H+ + Phosphatidylglycerol dioctadec-11-enoyl  (cytosol)
   Genes: ACFER_RS03820

Genes: ACFER_RS06325, ACFER_RS07000, pssA, ACFER_RS04045, ACFER_RS03820, ACFER_RS06300, plsY, plsX